One subsystem of 1263071.0 (lanl/friendlyNets), a genome-scale metabolic model of Coprococcus eutactus CAG:665: 10 reactions and 5 genes.
The model file names no subsystems; reactions are grouped by the subsystem or pathway that their identifiers have in BiGG, VMH, KEGG or MetaCyc, so a group may be only a fragment of its pathway.

- Dethiobiotin + 2 S-Adenosyl-L-methionine + L-Cysteine => L-Alanine + 2 L-Methionine + BIOT + 2 5'-Deoxyadenosine in the cytosol. biotin synthase (EC 2.8.1.6), encoded by CCZ93696.1 or CCZ93695.1.
- S-Adenosyl-L-methionine + Malonyl-acyl-carrierprotein- => S-Adenosyl-homocysteine + Malonyl-acp-methyl-ester in the cytosol. rxn41452_c0 (EC 2.1.1.197), no gene assigned.
- Malonyl-acp-methyl-ester + Malonyl-acyl-carrierprotein- <=> CO2 + ACP + 3-Ketoglutaryl-ACP-methyl-ester in the cytosol. 3-oxo-glutaryl-[acp] methyl ester synthase, encoded by CCZ92681.1 or CCZ93236.1.
- 3-Ketoglutaryl-ACP-methyl-ester + NADPH + H+ <=> 3-Hydroxyglutaryl-ACP-methyl-ester + NADP in the cytosol. 3-oxo-glutaryl-[acp] methyl ester reductase (EC 1.1.1.100), encoded by CCZ92683.1.
- 3-Hydroxyglutaryl-ACP-methyl-ester => H2O + Enoylglutaryl-ACP-methyl-esters in the cytosol. RXN-11477 (EC 4.2.1.59), no gene assigned.
- Enoylglutaryl-ACP-methyl-esters + NADPH + H+ => Glutaryl-ACP-methyl-esters + NADP in the cytosol. RXN-11478 (EC 1.3.1.10), no gene assigned.
- Malonyl-acyl-carrierprotein- + Glutaryl-ACP-methyl-esters => CO2 + ACP + 3-Ketopimeloyl-ACP-methyl-esters in the cytosol. RXN-11479 (EC 2.3.1.41), no gene assigned.
- 3-Ketopimeloyl-ACP-methyl-esters + NADPH + H+ <=> 3-hydroxypimeloyl-ACP-methyl-esters + NADP in the cytosol. 3-oxo-pimeloyl-[acp] methyl ester reductase (EC 1.1.1.100), encoded by CCZ92683.1.
- 3-hydroxypimeloyl-ACP-methyl-esters => H2O + Enoylpimeloyl-ACP-methyl-esters in the cytosol. RXN-11481 (EC 4.2.1.59), no gene assigned.
- Enoylpimeloyl-ACP-methyl-esters + NADPH + H+ => NADP + O-[S-(6-methoxycarbonylhexanoyl)pantetheine-4'-phosphoryl]-L-serine(1-) residue in the cytosol. RXN-11482 (EC 1.3.1.10), no gene assigned.

Genes: CCZ92683.1, CCZ92681.1, CCZ93236.1, CCZ93696.1, CCZ93695.1

Subsystem: biotin biosynthesis I